Phosphonate and phosphinate metabolism in Marinomonas posidonica (strain CECT 7376 / NCIMB 14433 / IVIA-Po-181)
Subsystem of Path2Models BMID000000141365, a genome-scale metabolic model of Marinomonas posidonica (strain CECT 7376 / NCIMB 14433 / IVIA-Po-181). It holds 2 reactions and 3 genes.
The model assigns no subsystems; reactions are grouped by the KEGG pathway of their KEGG reaction, so a group may be only a fragment of its pathway. Arrows are two-way because the pipeline did not curate directions.

reaction | equation | compartment | EC | gene rule | PMID
Phosphonoacetate phosphonohydrolase | H2O + hydrogen phosphonatoacetate(2-) <-> H(+) + acetate + phosphate | intracellular | 3.11.1.2 | Mar181_0205 | -
acetyl-CoA:demethylphosphinothricin N-acetyltransferase | H(+) + CoA + N-acetyl demethylphosphinothricin <-> acetyl-CoA(4-) + demethyl-phosphinothricin | intracellular | 2.3.1.- | Mar181_1084 or Mar181_1281 | -